Pathway: Metabolic pathways - Dietzia timorensis (part 7 of 7)
KEGG pathway dtm01100
Organism: Dietzia timorensis (Prokaryotes > Bacteria > Actinomycetota > Dietzia)
Derived from the reference map by orthology, which does not show that the pathway is active here.

[Further reactions]
* L-Noradrenaline <=> 3,4-Dihydroxymandelaldehyde. L-Noradrenaline + H2O + Oxygen <=> 3,4-Dihydroxymandelaldehyde + Ammonia + Hydrogen peroxide (R02532, EC 1.4.3.4). Catalysed by monoamine oxidase: BJL86_2801.
* 3,4-Dihydroxymandelaldehyde <=> L-Adrenaline. L-Adrenaline + H2O + Oxygen <=> 3,4-Dihydroxymandelaldehyde + Methylamine + Hydrogen peroxide (R02919, EC 1.4.3.4). Catalysed by monoamine oxidase: BJL86_2801.
* L-Metanephrine <=> 3-Methoxy-4-hydroxyphenylglycolaldehyde. L-Metanephrine + H2O + Oxygen <=> 3-Methoxy-4-hydroxyphenylglycolaldehyde + Hydrogen peroxide + Methylamine (R04894, EC 1.4.3.4). Catalysed by monoamine oxidase: BJL86_2801.
* L-Normetanephrine <=> 3-Methoxy-4-hydroxyphenylglycolaldehyde. L-Normetanephrine + H2O + Oxygen <=> 3-Methoxy-4-hydroxyphenylglycolaldehyde + Ammonia + Hydrogen peroxide (R04893, EC 1.4.3.4). Catalysed by monoamine oxidase: BJL86_2801.
* 3'-Phosphoadenylyl sulfate <=> Adenylyl sulfate. 3'-Phosphoadenylyl sulfate + H2O <=> Adenylyl sulfate + Orthophosphate (R00508, EC 3.1.3.7). Catalysed by 3'(2'), 5'-bisphosphate nucleotidase: BJL86_2321, BJL86_2573.
* UDP-L-arabinose <=> UDP-L-arabinofuranose (R09009, EC 5.4.99.9). Catalysed by UDP-galactopyranose mutase: BJL86_0223.
* sn-Glycerol 3-phosphate <=> Glycerol. sn-Glycerol 3-phosphate + H2O <=> Glycerol + Orthophosphate (R00841, EC 3.1.3.21). Catalysed by glycerol-1-phosphatase: BJL86_1492.
* sn-Glycerol 3-phosphate <=> Glycerone phosphate. sn-Glycerol 3-phosphate + NAD+ <=> Glycerone phosphate + NADH + H+ (R00842, EC 1.1.1.94). Catalysed by glycerol-3-phosphate dehydrogenase (NAD(P)+): BJL86_1920.
* sn-Glycerol 3-phosphate <=> Glycerone phosphate. sn-Glycerol 3-phosphate + NADP+ <=> Glycerone phosphate + NADPH + H+ (R00844, EC 1.1.1.94). Catalysed by glycerol-3-phosphate dehydrogenase (NAD(P)+): BJL86_1920.
* sn-Glycerol 3-phosphate <=> Glycerol. ATP + Glycerol <=> ADP + sn-Glycerol 3-phosphate (R00847, EC 2.7.1.30). Catalysed by glycerol kinase: BJL86_1003.
* sn-Glycerol 3-phosphate <=> Glycerone phosphate. sn-Glycerol 3-phosphate + FAD <=> Glycerone phosphate + FADH2 (R00848, EC 1.1.5.3). Catalysed by glycerol-3-phosphate dehydrogenase: BJL86_0587, BJL86_1004.
* Acylglycerone phosphate <=> O-Alkylglycerone phosphate. Acylglycerone phosphate + Long-chain alcohol <=> O-Alkylglycerone phosphate + Long-chain acid anion (R04311, EC 2.5.1.26). Catalysed by alkyldihydroxyacetonephosphate synthase: BJL86_3218.
* 1,2-Diacyl-sn-glycerol <=> Phosphatidate. ATP + 1,2-Diacyl-sn-glycerol <=> ADP + Phosphatidate (R02240, EC 2.7.1.107). Catalysed by diacylglycerol kinase (ATP): BJL86_3217.
* CDP-diacylglycerol <=> Phosphatidylglycerophosphate. CDP-diacylglycerol + sn-Glycerol 3-phosphate <=> CMP + Phosphatidylglycerophosphate (R01801, EC 2.7.8.5). Catalysed by CDP-diacylglycerol---glycerol-3-phosphate 3-phosphatidyltransferase: BJL86_1805.
* CDP-diacylglycerol + Phosphatidylglycerol <=> Cardiolipin. Phosphatidylglycerol + CDP-diacylglycerol <=> Cardiolipin + CMP (R02030, EC 2.7.8.41). Catalysed by cardiolipin synthase (CMP-forming): BJL86_1525.
* Cardiolipin <=> Phosphatidylglycerol. 2 Phosphatidylglycerol <=> Cardiolipin + Glycerol (R07390, EC 2.7.8.-). Catalysed by cardiolipin synthase A/B: BJL86_0181.
* D-Glucose 6-phosphate <=> D-Fructose 6-phosphate (R00771, EC 5.3.1.9). Catalysed by glucose-6-phosphate isomerase: BJL86_2310.
* D-Glucose 6-phosphate <=> 1D-myo-Inositol 3-phosphate (R07324, EC 5.5.1.4). Catalysed by myo-inositol-1-phosphate synthase: BJL86_3284.
* Glutathione <=> Cys-Gly. Glutathione + H2O <=> Cys-Gly + L-Glutamate (R00494, EC 3.4.19.13). Catalysed by gamma-glutamyltranspeptidase / glutathione hydrolase: BJL86_2820.
* Cys-Gly <=> Glycine + L-Cysteine. Cys-Gly + H2O <=> L-Cysteine + Glycine (R00899, EC 3.4.11.1, 3.4.11.2). Catalysed by leucyl aminopeptidase: BJL86_1334; aminopeptidase N: BJL86_1176.
* Glutathione <=> (5-L-Glutamyl)-L-amino acid. Glutathione + L-Amino acid <=> Cys-Gly + (5-L-Glutamyl)-L-amino acid (R01262, EC 2.3.2.2). Catalysed by gamma-glutamyltranspeptidase / glutathione hydrolase: BJL86_2820.
* R-S-Glutathione <=> R-S-Cysteinylglycine. R-S-Glutathione + H2O <=> R-S-Cysteinylglycine + L-Glutamate (R03916, EC 2.3.2.2). Catalysed by gamma-glutamyltranspeptidase / glutathione hydrolase: BJL86_2820.
* R-S-Cysteinylglycine <=> S-Substituted L-cysteine. R-S-Cysteinylglycine + H2O <=> S-Substituted L-cysteine + Glycine (R04951, EC 3.4.11.1, 3.4.11.2). Catalysed by leucyl aminopeptidase: BJL86_1334; aminopeptidase N: BJL86_1176.
* Glutathione disulfide <=> Glutathione. Hydrogen peroxide + 2 Glutathione <=> Glutathione disulfide + 2 H2O (R00274, EC 1.11.1.9). Catalysed by glutathione peroxidase: BJL86_0147.
* Nitroalkane <=> Nitrite. Ethylnitronate + Oxygen + Reduced FMN <=> Acetaldehyde + Nitrite + FMN + H2O (R00025, EC 1.13.12.16). Catalysed by nitronate monooxygenase: BJL86_0815, BJL86_2674.
* Peptide <=> L-Proline. Peptide + H2O <=> L-Proline + Peptide (R00135, EC 3.4.11.5). Catalysed by proline iminopeptidase: BJL86_1306.
* L-Asparagine <=> L-Aspartate. L-Asparagine + H2O <=> L-Aspartate + Ammonia (R00485, EC 3.5.1.1). Catalysed by L-asparaginase: BJL86_1395.
* L-Asparagine <=> L-Aspartate. ATP + L-Aspartate + L-Glutamine + H2O <=> AMP + Diphosphate + L-Asparagine + L-Glutamate (R00578, EC 6.3.5.4). Catalysed by asparagine synthase (glutamine-hydrolysing): BJL86_1344, BJL86_3248.
* ITP <=> IMP. ITP + H2O <=> IMP + Diphosphate (R00720, EC 3.6.1.66). Catalysed by XTP/dITP diphosphohydrolase: BJL86_1127.
* ITP <=> IDP. ATP + IDP <=> ADP + ITP (R00722, EC 2.7.4.6). Catalysed by nucleoside-diphosphate kinase: BJL86_1215.
* Ethanol <=> Acetaldehyde. Ethanol + NADP+ <=> Acetaldehyde + NADPH + H+ (R00746, EC 1.1.1.2). Catalysed by alcohol dehydrogenase (NADP+): BJL86_3003.
* Dolichyl phosphate D-mannose <=> GDP-mannose + Dolichyl phosphate. GDP-mannose + Dolichyl phosphate <=> GDP + Dolichyl phosphate D-mannose (R01009, EC 2.4.1.83). Catalysed by dolichol-phosphate mannosyltransferase: BJL86_1607.
* Butanal <=> Butanoyl-CoA. Butanal + CoA + NAD+ <=> Butanoyl-CoA + NADH + H+ (R01172, EC 1.2.1.10). Catalysed by acetaldehyde dehydrogenase: BJL86_0686.
* O-Acetyl-L-homoserine <=> L-Homocysteine. O-Acetyl-L-homoserine + Hydrogen sulfide <=> L-Homocysteine + Acetate (R01287, EC 2.5.1.49). Catalysed by O-acetylhomoserine (thiol)-lyase: BJL86_0978.
* Cob(I)alamin <=> Cobamide coenzyme. ATP + Cob(I)alamin <=> Triphosphate + Cobamide coenzyme (R01492, EC 2.5.1.17). Catalysed by cob(I)alamin adenosyltransferase: BJL86_0810; cob(I)alamin adenosyltransferase: BJL86_1833.
* Deoxycytidine <=> dCMP. dCMP + H2O <=> Deoxycytidine + Orthophosphate (R01664, EC 3.1.3.5, 3.1.3.-). Catalysed by 5'-nucleotidase: BJL86_0434, BJL86_2212; pyrimidine 5'-nucleotidase: BJL86_2907.
* Pyridoxal <=> Pyridoxamine. Pyridoxamine + H2O + Oxygen <=> Pyridoxal + Ammonia + Hydrogen peroxide (R01710, EC 1.4.3.5). Catalysed by pyridoxamine 5'-phosphate oxidase: BJL86_0859.
* Pyridoxal <=> Pyridoxine. Pyridoxine + Oxygen <=> Pyridoxal + Hydrogen peroxide (R01711, EC 1.4.3.5). Catalysed by pyridoxamine 5'-phosphate oxidase: BJL86_0859.
* (R)-S-Lactoylglutathione <=> (R)-Lactate. (R)-S-Lactoylglutathione + H2O <=> Glutathione + (R)-Lactate (R01736, EC 3.1.2.6). Catalysed by hydroxyacylglutathione hydrolase: BJL86_1745.
* O-Acetyl-L-homoserine <=> L-Homoserine. Acetyl-CoA + L-Homoserine <=> CoA + O-Acetyl-L-homoserine (R01776, EC 2.3.1.31). Catalysed by homoserine O-acetyltransferase/O-succinyltransferase: BJL86_0977.
* O-Acetyl-L-homoserine <=> L-Homocysteine. O-Acetyl-L-homoserine + Thiosulfate + Thioredoxin + H+ <=> L-Homocysteine + Sulfite + Thioredoxin disulfide + Acetate (R02026). Catalysed by O-acetylhomoserine (thiol)-lyase: BJL86_0978.
* Imidazole-4-acetaldehyde <=> Imidazole-4-acetate. Imidazole-4-acetaldehyde + NAD+ + H2O <=> Imidazole-4-acetate + NADH + H+ (R04065, EC 1.2.1.3). Catalysed by aldehyde dehydrogenase (NAD+): BJL86_0405, BJL86_0939, BJL86_2464.
* N-Methylhistamine <=> Methylimidazole acetaldehyde. N-Methylhistamine + H2O + Oxygen <=> Methylimidazole acetaldehyde + Ammonia + Hydrogen peroxide (R04674, EC 1.4.3.4). Catalysed by monoamine oxidase: BJL86_2801.
* Nicotinamide-beta-riboside <=> Nicotinamide D-ribonucleotide. Nicotinamide D-ribonucleotide + H2O <=> Nicotinamide-beta-riboside + Orthophosphate (R02323, EC 3.1.3.5). Catalysed by 5'-nucleotidase: BJL86_0434, BJL86_2212.
* Nicotinamide D-ribonucleotide <=> NAD+. NAD+ + H2O <=> AMP + Nicotinamide D-ribonucleotide (R00103, EC 3.6.1.22). Catalysed by NAD+ diphosphatase: BJL86_1057.
* Nicotinamide D-ribonucleotide <=> NAD+. ATP + Nicotinamide D-ribonucleotide <=> Diphosphate + NAD+ (R00137, EC 2.7.7.18). Catalysed by nicotinate-nucleotide adenylyltransferase: BJL86_1230.
* Nicotinamide D-ribonucleotide <=> Nicotinate D-ribonucleotide. Nicotinamide D-ribonucleotide + H2O <=> Nicotinate D-ribonucleotide + Ammonia (R02322, EC 3.5.1.42). Catalysed by nicotinamide-nucleotide amidase: BJL86_1804.
* Deoxyuridine <=> dUMP. dUMP + H2O <=> Deoxyuridine + Orthophosphate (R02102, EC 3.1.3.5, 3.1.3.-). Catalysed by 5'-nucleotidase: BJL86_0434, BJL86_2212; pyrimidine 5'-nucleotidase: BJL86_2907.
* beta-D-Fructose 6-phosphate <=> alpha-D-Glucose 6-phosphate. alpha-D-Glucose 6-phosphate <=> beta-D-Fructose 6-phosphate (R02740, EC 5.3.1.9). Catalysed by glucose-6-phosphate isomerase: BJL86_2310.
* 2-Deoxy-D-ribose 5-phosphate <=> D-Glyceraldehyde 3-phosphate. 2-Deoxy-D-ribose 5-phosphate <=> D-Glyceraldehyde 3-phosphate + Acetaldehyde (R01066, EC 4.1.2.4). Catalysed by deoxyribose-phosphate aldolase: BJL86_2723.
* 3-Oxoacyl-[acyl-carrier protein] <=> (3R)-3-Hydroxyacyl-[acyl-carrier protein]. (3R)-3-Hydroxyacyl-[acyl-carrier protein] + NADP+ <=> 3-Oxoacyl-[acyl-carrier protein] + NADPH + H+ (R02767, EC 1.1.1.100). Catalysed by 3-oxoacyl-[acyl-carrier protein] reductase: BJL86_0721, BJL86_0929, BJL86_1972, BJL86_2993.
* UDP-N-acetylmuramoyl-L-alanine <=> UDP-N-acetylmuramoyl-L-alanyl-D-glutamate. ATP + UDP-N-acetylmuramoyl-L-alanine + D-Glutamate <=> ADP + Orthophosphate + UDP-N-acetylmuramoyl-L-alanyl-D-glutamate (R02783, EC 6.3.2.9). Catalysed by UDP-N-acetylmuramoylalanine--D-glutamate ligase: BJL86_1380.
* UDP-N-acetylmuramoyl-L-alanyl-gamma-D-glutamyl-L-lysine <=> UDPMurNAc(oyl-L-Ala-D-gamma-Glu-L-Lys-D-Ala-D-Ala). ATP + UDP-N-acetylmuramoyl-L-alanyl-gamma-D-glutamyl-L-lysine + D-Alanyl-D-alanine <=> ADP + Orthophosphate + UDPMurNAc(oyl-L-Ala-D-gamma-Glu-L-Lys-D-Ala-D-Ala) (R04573, EC 6.3.2.10). Catalysed by UDP-N-acetylmuramoyl-tripeptide--D-alanyl-D-alanine ligase: BJL86_1378.
* UDPMurNAc(oyl-L-Ala-D-gamma-Glu-L-Lys-D-Ala-D-Ala) <=> MurAc(oyl-L-Ala-D-gamma-Glu-L-Lys-D-Ala-D-Ala)-diphospho-undecaprenol. UDPMurNAc(oyl-L-Ala-D-gamma-Glu-L-Lys-D-Ala-D-Ala) + di-trans,poly-cis-Undecaprenyl phosphate <=> UMP + MurAc(oyl-L-Ala-D-gamma-Glu-L-Lys-D-Ala-D-Ala)-diphospho-undecaprenol (R05629, EC 2.7.8.13). Catalysed by phospho-N-acetylmuramoyl-pentapeptide-transferase: BJL86_1379.
* MurAc(oyl-L-Ala-D-gamma-Glu-L-Lys-D-Ala-D-Ala)-diphospho-undecaprenol <=> Undecaprenyl-diphospho-N-acetylmuramoyl-(N-acetylglucosamine)-L-alanyl-gamma-D-glutamyl-L-lysyl-D-alanyl-D-alanine. MurAc(oyl-L-Ala-D-gamma-Glu-L-Lys-D-Ala-D-Ala)-diphospho-undecaprenol + UDP-N-acetyl-alpha-D-glucosamine <=> Undecaprenyl-diphospho-N-acetylmuramoyl-(N-acetylglucosamine)-L-alanyl-gamma-D-glutamyl-L-lysyl-D-alanyl-D-alanine + UDP (R05662, EC 2.4.1.227). Catalysed by UDP-N-acetylglucosamine--N-acetylmuramyl-(pentapeptide) pyrophosphoryl-undecaprenol N-acetylglucosamine transferase: BJL86_1382.
* Undecaprenyl-diphospho-N-acetylmuramoyl-(N-acetylglucosamine)-L-alanyl-gamma-D-glutamyl-L-lysyl-D-alanyl-D-alanine <=> Undecaprenyl-diphospho-N-acetylmuramoyl-(N-acetylglucosamine)-L-alanyl-D-isoglutaminyl-L-lysyl-D-alanyl-D-alanine. ATP + Undecaprenyl-diphospho-N-acetylmuramoyl-(N-acetylglucosamine)-L-alanyl-gamma-D-glutamyl-L-lysyl-D-alanyl-D-alanine + Ammonia <=> ADP + Orthophosphate + Undecaprenyl-diphospho-N-acetylmuramoyl-(N-acetylglucosamine)-L-alanyl-D-isoglutaminyl-L-lysyl-D-alanyl-D-alanine (R05030, EC 6.3.5.13). Catalysed by lipid II isoglutaminyl synthase (glutamine-hydrolysing): BJL86_0484; lipid II isoglutaminyl synthase (glutamine-hydrolysing): BJL86_0485.
* XTP <=> Xanthosine 5'-phosphate. XTP + H2O <=> Xanthosine 5'-phosphate + Diphosphate (R02720, EC 3.6.1.66). Catalysed by XTP/dITP diphosphohydrolase: BJL86_1127.
* 5-Hydroxyindoleacetaldehyde <=> Serotonin. Serotonin + H2O + Oxygen <=> 5-Hydroxyindoleacetaldehyde + Ammonia + Hydrogen peroxide (R02908, EC 1.4.3.4). Catalysed by monoamine oxidase: BJL86_2801.
* Pantetheine <=> Pantetheine 4'-phosphate. ATP + Pantetheine <=> ADP + Pantetheine 4'-phosphate (R02971, EC 2.7.1.33). Catalysed by type I pantothenate kinase: BJL86_2126.
* UDP-N-acetylmuramoyl-L-alanine <=> UDP-N-acetylmuramate. ATP + UDP-N-acetylmuramate + L-Alanine <=> ADP + Orthophosphate + UDP-N-acetylmuramoyl-L-alanine (R03193, EC 6.3.2.8). Catalysed by UDP-N-acetylmuramate--alanine ligase: BJL86_1383.
* 4-Trimethylammoniobutanal <=> 4-Trimethylammoniobutanoate. 4-Trimethylammoniobutanal + NAD+ + H2O <=> 4-Trimethylammoniobutanoate + NADH + H+ (R03283, EC 1.2.1.3). Catalysed by aldehyde dehydrogenase (NAD+): BJL86_0405, BJL86_0939, BJL86_2464.
* 2-Carboxy-2,5-dihydro-5-oxofuran-2-acetate <=> 3-Carboxy-cis,cis-muconate (R03307, EC 5.5.1.2). Catalysed by 3-carboxy-cis,cis-muconate cycloisomerase: BJL86_0347, BJL86_2347.
* 3-Carboxy-cis,cis-muconate <=> 3,4-Dihydroxybenzoate. 3,4-Dihydroxybenzoate + Oxygen <=> 3-Carboxy-cis,cis-muconate (R01631, EC 1.13.11.3). Catalysed by protocatechuate 3,4-dioxygenase, alpha subunit: BJL86_0348, BJL86_2348; protocatechuate 3,4-dioxygenase, beta subunit: BJL86_0349, BJL86_2349.
* 2-Carboxy-2,5-dihydro-5-oxofuran-2-acetate <=> 2-Oxo-2,3-dihydrofuran-5-acetate. 2-Carboxy-2,5-dihydro-5-oxofuran-2-acetate <=> 2-Oxo-2,3-dihydrofuran-5-acetate + CO2 (R03470, EC 4.1.1.44). Catalysed by 4-carboxymuconolactone decarboxylase: BJL86_2346, BJL86_2467; 3-oxoadipate enol-lactonase / 4-carboxymuconolactone decarboxylase: BJL86_0346.
* Carbamate <=> Carbamoyl phosphate. ATP + Carbamate <=> ADP + Carbamoyl phosphate (R01395, EC 6.3.5.5). Catalysed by carbamoyl-phosphate synthase large subunit: BJL86_1723; carbamoyl-phosphate synthase small subunit: BJL86_1724.
* D-Allose 6-phosphate <=> D-Allulose 6-phosphate (R09030, EC 5.3.1.6). Catalysed by ribose 5-phosphate isomerase B: BJL86_1182.
* L-Selenocysteine <=> L-Alanine + Hydrogen selenide. L-Selenocysteine + Reduced acceptor <=> Hydrogen selenide + L-Alanine + Acceptor (R03599, EC 4.4.1.16). Catalysed by cysteine desulfurase / selenocysteine lyase: BJL86_1682.
* Aminoacetone <=> Methylglyoxal. Aminoacetone + H2O + Oxygen <=> Methylglyoxal + Ammonia + Hydrogen peroxide (R02529, EC 1.4.3.4). Catalysed by monoamine oxidase: BJL86_2801.
* Phylloquinone <=> Phylloquinol. Phylloquinone + NADH + H+ <=> Phylloquinol + NAD+ (R03816, EC 1.6.5.2). Catalysed by NAD(P)H dehydrogenase (quinone): BJL86_2632; NAD(P)H dehydrogenase (quinone): BJL86_2090.
* Glutaminyl-tRNA <=> L-Glutamyl-tRNA(Gln). Glutaminyl-tRNA + L-Glutamate + Orthophosphate + ADP <=> L-Glutamyl-tRNA(Gln) + L-Glutamine + ATP + H2O (R03905, EC 6.3.5.7). Catalysed by aspartyl-tRNA(Asn)/glutamyl-tRNA(Gln) amidotransferase subunit A: BJL86_1957, BJL86_3190; aspartyl-tRNA(Asn)/glutamyl-tRNA(Gln) amidotransferase subunit B: BJL86_1954; aspartyl-tRNA(Asn)/glutamyl-tRNA(Gln) amidotransferase subunit C: BJL86_1958.
* 3-Hydroxyisovaleryl-CoA <=> 3-Methylcrotonyl-CoA. 3-Hydroxyisovaleryl-CoA <=> 3-Methylcrotonyl-CoA + H2O (R04137, EC 4.2.1.17). Catalysed by enoyl-CoA hydratase: BJL86_0807; 3-hydroxyacyl-CoA dehydrogenase / enoyl-CoA hydratase / 3-hydroxybutyryl-CoA epimerase: BJL86_0460, BJL86_0624, BJL86_0817.
* (2S,3S)-3-Hydroxy-2-methylbutanoyl-CoA <=> 2-Methylacetoacetyl-CoA. (2S,3S)-3-Hydroxy-2-methylbutanoyl-CoA + NAD+ <=> 2-Methylacetoacetyl-CoA + NADH + H+ (R04203, EC 1.1.1.35). Catalysed by 3-hydroxyacyl-CoA dehydrogenase / enoyl-CoA hydratase / 3-hydroxybutyryl-CoA epimerase: BJL86_0460, BJL86_0624, BJL86_0817.
* (2S,3S)-3-Hydroxy-2-methylbutanoyl-CoA <=> 2-Methylbut-2-enoyl-CoA. (2S,3S)-3-Hydroxy-2-methylbutanoyl-CoA <=> 2-Methylbut-2-enoyl-CoA + H2O (R04204, EC 4.2.1.17). Catalysed by enoyl-CoA hydratase: BJL86_0807; 3-hydroxyacyl-CoA dehydrogenase / enoyl-CoA hydratase / 3-hydroxybutyryl-CoA epimerase: BJL86_0460, BJL86_0624, BJL86_0817.
* 2-Methylbut-2-enoyl-CoA <=> (S)-2-Methylbutanoyl-CoA. (S)-2-Methylbutanoyl-CoA + Acceptor <=> 2-Methylbut-2-enoyl-CoA + Reduced acceptor (R03172, EC 1.3.8.5, 1.3.8.7). Catalysed by acyl-CoA dehydrogenase: BJL86_0312, BJL86_0380, BJL86_0891, BJL86_1074, BJL86_2430, BJL86_2518, BJL86_2577; short-chain 2-methylacyl-CoA dehydrogenase: BJL86_2295.
* 3-(3-Hydroxyphenyl)propanoic acid <=> 3-(2,3-Dihydroxyphenyl)propanoate. 3-(3-Hydroxyphenyl)propanoic acid + Oxygen + NADH + H+ <=> 3-(2,3-Dihydroxyphenyl)propanoate + H2O + NAD+ (R06786, EC 1.14.13.127). Catalysed by 3-(3-hydroxy-phenyl)propionate hydroxylase: BJL86_2837.
* Phenylpropanoate <=> cis-3-(Carboxy-ethyl)-3,5-cyclo-hexadiene-1,2-diol. Phenylpropanoate + Oxygen + NADH + H+ <=> cis-3-(Carboxy-ethyl)-3,5-cyclo-hexadiene-1,2-diol + NAD+ (R06782, EC 1.14.12.19). Catalysed by 3-phenylpropionate/trans-cinnamate dioxygenase ferredoxin reductase component: BJL86_0921, BJL86_2109.
* 5-Hydroxyindoleacetaldehyde <=> 5-Hydroxyindoleacetate. 5-Hydroxyindoleacetaldehyde + NAD+ + H2O <=> 5-Hydroxyindoleacetate + H+ + NADH (R04903, EC 1.2.1.3). Catalysed by aldehyde dehydrogenase (NAD+): BJL86_0405, BJL86_0939, BJL86_2464.
* 5-Hydroxykynurenamine <=> 4,6-Dihydroxyquinoline. 5-Hydroxykynurenamine + H2O + Oxygen <=> 4,6-Dihydroxyquinoline + Ammonia + Hydrogen peroxide + H2O (R04908, EC 1.4.3.4). Catalysed by monoamine oxidase: BJL86_2801.
* L-Selenocystathionine <=> Selenohomocysteine. L-Selenocystathionine + H2O <=> Selenohomocysteine + Ammonia + Pyruvate (R04941, EC 4.4.1.13). Catalysed by cysteine-S-conjugate beta-lyase: BJL86_0835.
* Selenohomocysteine <=> L-Selenomethionine. Selenohomocysteine + 5-Methyltetrahydropteroyltri-L-glutamate <=> L-Selenomethionine + Tetrahydropteroyltri-L-glutamate (R09365, EC 2.1.1.13, 2.1.1.14). Catalysed by 5-methyltetrahydrofolate--homocysteine methyltransferase: BJL86_1642; 5-methyltetrahydropteroyltriglutamate--homocysteine methyltransferase: BJL86_2730, BJL86_2889.
* L-Selenomethionine <=> Selenomethionyl-tRNA(Met). ATP + L-Selenomethionine + tRNA(Met) <=> AMP + Diphosphate + Selenomethionyl-tRNA(Met) (R04773, EC 6.1.1.10). Catalysed by methionyl-tRNA synthetase: BJL86_2231.
* trans-3-Chloroacrylic acid <=> trans-3-Chloroallyl aldehyde. trans-3-Chloroallyl aldehyde + H2O <=> trans-3-Chloroacrylic acid + 2 H+ (R05237, EC 1.2.1.3). Catalysed by aldehyde dehydrogenase (NAD+): BJL86_0405, BJL86_0939, BJL86_2464.
* cis-3-Chloroacrylic acid <=> cis-3-Chloroallyl aldehyde. cis-3-Chloroallyl aldehyde + H2O <=> cis-3-Chloroacrylic acid + 2 H+ (R05238, EC 1.2.1.3). Catalysed by aldehyde dehydrogenase (NAD+): BJL86_0405, BJL86_0939, BJL86_2464.
* Chloroacetic acid <=> Chloroacetaldehyde. Chloroacetaldehyde + NAD+ + H2O <=> Chloroacetic acid + NADH + H+ (R05286, EC 1.2.1.3). Catalysed by aldehyde dehydrogenase (NAD+): BJL86_0405, BJL86_0939, BJL86_2464.
* Fluorene <=> Fluoren-9-ol. Fluorene + Oxygen + NADH + H+ <=> Fluoren-9-ol + NAD+ + H2O (R05422, EC 1.14.12.-). Catalysed by dibenzofuran dioxygenase subunit alpha: BJL86_0371; dibenzofuran dioxygenase subunit beta: BJL86_0370.
* Fluoren-9-ol <=> Fluoren-9-one. Fluoren-9-ol + NAD+ <=> Fluoren-9-one + NADH + H+ (R05349, EC 1.1.1.256). Catalysed by 1,1a-dihydroxy-1-hydro-9-fluorenone dehydrogenase: BJL86_0372.
* Fluoren-9-one <=> 1-Hydro-1,1a-dihydroxy-9-fluorenone. Fluoren-9-one + Oxygen + H+ + NADH <=> 1-Hydro-1,1a-dihydroxy-9-fluorenone + NAD+ (R07799, EC 1.14.12.-). Catalysed by dibenzofuran dioxygenase subunit alpha: BJL86_0371; dibenzofuran dioxygenase subunit beta: BJL86_0370.
* 1-Hydro-1,1a-dihydroxy-9-fluorenone <=> 2,3-Dihydroxy-2'-carboxybiphenyl. 1-Hydro-1,1a-dihydroxy-9-fluorenone + H2O <=> 2,3-Dihydroxy-2'-carboxybiphenyl + 2 H+ (R07800, EC 1.3.-.-). Catalysed by 1,1a-dihydroxy-1-hydro-9-fluorenone dehydrogenase: BJL86_0372.
* 2,3-Dihydroxy-2'-carboxybiphenyl <=> 2-Hydroxy-6-oxo-6-(2-carboxyphenyl)-hexa-2,4-dienoate. 2,3-Dihydroxy-2'-carboxybiphenyl + Oxygen <=> 2-Hydroxy-6-oxo-6-(2-carboxyphenyl)-hexa-2,4-dienoate (R07801, EC 1.13.-.-). Catalysed by 2'-carboxy-2,3-dihydroxybiphenyl 1,2-dioxygenase large subunit: BJL86_0367; 2'-carboxy-2,3-dihydroxybiphenyl 1,2-dioxygenase small subunit and ferredoxin fusion protein: BJL86_0365, BJL86_0366.
* Dibenzofuran <=> 2,2',3-Trihydroxybiphenyl. Dibenzofuran + Oxygen + NADH + H+ <=> 2,2',3-Trihydroxybiphenyl + NAD+ (R05434, EC 1.14.12.-). Catalysed by dibenzofuran dioxygenase subunit alpha: BJL86_0371; dibenzofuran dioxygenase subunit beta: BJL86_0370.
* Dibenzo-p-dioxin <=> 2,2',3-Trihydroxydiphenylether. Dibenzo-p-dioxin + Oxygen + NADH + H+ <=> 2,2',3-Trihydroxydiphenylether + NAD+ (R05439, EC 1.14.12.-). Catalysed by dibenzofuran dioxygenase subunit alpha: BJL86_0371; dibenzofuran dioxygenase subunit beta: BJL86_0370.
* Cobalt-precorrin 3 <=> Cobalt-precorrin 4. Cobalt-precorrin 3 + S-Adenosyl-L-methionine <=> Cobalt-precorrin 4 + S-Adenosyl-L-homocysteine (R05809, EC 2.1.1.131). Catalysed by precorrin-2 C20-methyltransferase / precorrin-3B C17-methyltransferase: BJL86_1613.
* 2-Fluorobenzoate <=> 2-Fluorocyclohexadiene-cis,cis-1,2-diol-1-carboxylate. 2-Fluorobenzoate + NADH + H+ + Oxygen <=> 2-Fluorocyclohexadiene-cis,cis-1,2-diol-1-carboxylate + NAD+ (R08100, EC 1.14.12.10). Catalysed by benzoate/toluate 1,2-dioxygenase subunit alpha: BJL86_1205; benzoate/toluate 1,2-dioxygenase subunit beta: BJL86_1204; benzoate/toluate 1,2-dioxygenase reductase component: BJL86_1203.
* 3-Fluorobenzoate <=> 5-Fluorocyclohexadiene-cis,cis-1,2-diol-1-carboxylate. 3-Fluorobenzoate + NADH + H+ + Oxygen <=> 5-Fluorocyclohexadiene-cis,cis-1,2-diol-1-carboxylate + NAD+ (R08109, EC 1.14.12.10). Catalysed by benzoate/toluate 1,2-dioxygenase subunit alpha: BJL86_1205; benzoate/toluate 1,2-dioxygenase subunit beta: BJL86_1204; benzoate/toluate 1,2-dioxygenase reductase component: BJL86_1203.
* 5-Fluorocyclohexadiene-cis,cis-1,2-diol-1-carboxylate <=> 4-Fluorocatechol. 5-Fluorocyclohexadiene-cis,cis-1,2-diol-1-carboxylate + NAD+ <=> 4-Fluorocatechol + NADH + CO2 + H+ (R08112, EC 1.3.1.25). Catalysed by dihydroxycyclohexadiene carboxylate dehydrogenase: BJL86_1202.
* 4-Fluorocatechol <=> 3-Fluoro-cis,cis-muconate. 4-Fluorocatechol + Oxygen <=> 3-Fluoro-cis,cis-muconate (R08115, EC 1.13.11.1). Catalysed by catechol 1,2-dioxygenase: BJL86_1206.
* 3-Fluoro-cis,cis-muconate <=> 4-Fluoromuconolactone (R08116, EC 5.5.1.1). Catalysed by muconate cycloisomerase: BJL86_1207.
* 4-Fluorobenzoate <=> 4-Fluorocyclohexadiene-cis,cis-1,2-diol-1-carboxylate. 4-Fluorobenzoate + NADH + H+ + Oxygen <=> 4-Fluorocyclohexadiene-cis,cis-1,2-diol-1-carboxylate + NAD+ (R08110, EC 1.14.12.10). Catalysed by benzoate/toluate 1,2-dioxygenase subunit alpha: BJL86_1205; benzoate/toluate 1,2-dioxygenase subunit beta: BJL86_1204; benzoate/toluate 1,2-dioxygenase reductase component: BJL86_1203.
* 4-Fluorocyclohexadiene-cis,cis-1,2-diol-1-carboxylate <=> 4-Fluorocatechol. 4-Fluorocyclohexadiene-cis,cis-1,2-diol-1-carboxylate + NAD+ <=> 4-Fluorocatechol + NADH + CO2 + H+ (R08113, EC 1.3.1.25). Catalysed by dihydroxycyclohexadiene carboxylate dehydrogenase: BJL86_1202.
* Linamarin <=> Acetone cyanohydrin. Linamarin + H2O <=> Acetone cyanohydrin + beta-D-Glucose (R10040, EC 3.2.1.21). Catalysed by beta-glucosidase: BJL86_1319, BJL86_1902.
* (S)-2-Aminobutanoate <=> 2-Oxobutanoate. (S)-2-Aminobutanoate + 2-Oxoglutarate <=> 2-Oxobutanoate + L-Glutamate (R10991, EC 2.6.1.42). Catalysed by branched-chain amino acid aminotransferase: BJL86_1336.
* Isomaltose <=> D-Glucose. Isomaltose + H2O <=> alpha-D-Glucose + D-Glucose (R01718, EC 3.2.1.10). Catalysed by oligo-1,6-glucosidase: BJL86_2585.
* Bilirubin <=> Biliverdin. Bilirubin + Oxidised coenzyme F420-(gamma-Glu)n <=> Biliverdin + Reduced coenzyme F420-(gamma-Glu)n (R12481, EC 1.3.98.-). Catalysed by F420H(2)-dependent biliverdin reductase: BJL86_1618.
* Daidzin <=> Daidzein. Daidzin + H2O <=> Daidzein + beta-D-Glucose (R13051, EC 3.2.1.21). Catalysed by beta-glucosidase: BJL86_1319, BJL86_1902.

[Other genes on the map]
* BJL86_0739: Hypothetical protein [K01822; EC 5.3.3.1]
* BJL86_3299: Steroid Delta-isomerase [K01822; EC 5.3.3.1]
* BJL86_1986: ATP synthase subunit a [K02108]
* BJL86_1984: ATP synthase subunit b [K02109]
* BJL86_1985: ATP synthase subunit c [K02110]
* BJL86_1982: ATP synthase subunit alpha [K02111; EC 7.1.2.2, 7.2.2.1]
* BJL86_1980: ATP synthase subunit beta [K02112; EC 7.1.2.2, 7.2.2.1]
* BJL86_1983: ATP synthase subunit delta [K02113]
* BJL86_1979: ATP synthase epsilon chain [K02114]
* BJL86_1981: ATP synthase gamma chain [K02115]
* BJL86_1110: Cytochrome c oxidase subunit 1 [K02274; EC 7.1.1.9]
* BJL86_2781: Cytochrome c oxidase subunit 1 [K02274; EC 7.1.1.9]
* BJL86_1345: putative cytochrome c oxidase subunit 2 [K02275; EC 7.1.1.9]
* BJL86_1352: putative cytochrome c oxidase subunit 3 [K02276; EC 7.1.1.9]
* BJL86_1376: Peptidoglycan synthase FtsI [K03587; EC 3.4.16.4]
* BJL86_1575: putative NADH dehydrogenase [K03885; EC 1.6.5.9]
* BJL86_3145: putative NADH dehydrogenase [K03885; EC 1.6.5.9]
* BJL86_3305: putative NADH dehydrogenase [K03885; EC 1.6.5.9]
* BJL86_1351: putative menaquinol-cytochrome c reductase cytochro me c subunit [K03889; EC 7.1.1.8]
* BJL86_1350: putative menaquinol-cytochrome c reductase iron-sulfur subunit [K03890; EC 7.1.1.8]
* BJL86_1349: Menaquinol-cytochrome c reductase cytochrome b subunit [K03891; EC 7.1.1.8]
* BJL86_0045: Penicillin-binding protein A [K05364]
* BJL86_0990: D-alanyl-D-alanine carboxypeptidase DacF [K07258; EC 3.4.16.4]
* BJL86_0606: D-alanyl-D-alanine carboxypeptidase DacB [K07259; EC 3.4.16.4, 3.4.21.-]
* BJL86_3010: 3-oxoacyl-[acyl-carrier-protein] synthase 3 [K11608; EC 2.3.1.301]
* BJL86_0248: Arabinofuranosyltransferase AftA [K13686; EC 2.4.2.46]
* BJL86_0598: Arabinofuranosyltransferase AftA [K13686; EC 2.4.2.46]
* BJL86_0227: Terminal beta-(1->2)-arabinofuranosyltransferase [K13687; EC 2.4.2.-]
* BJL86_0205: Stearoyl-CoA 9-desaturase [K22769; EC 1.14.19.-]
* BJL86_2447: Stearoyl-CoA 9-desaturase [K22769; EC 1.14.19.-]
* BJL86_2712: Stearoyl-CoA 9-desaturase [K22769; EC 1.14.19.-]
* BJL86_0204: Stearoyl-CoA 9-desaturase electron transfer partne r [K22770]
* BJL86_2448: Stearoyl-CoA 9-desaturase electron transfer partner [K22770]
* BJL86_2711: Stearoyl-CoA 9-desaturase electron transfer partner [K22770]
* BJL86_1346: putative cytochrome c oxidase polypeptide 4 [K27109; EC 7.1.1.9]
* BJL86_1016: Transcriptional regulator LytR [K27775]

[Modules complete in this genome]
* Valine/isoleucine biosynthesis, pyruvate => valine / 2-oxobutanoate => isoleucine (M00019)
* Serine biosynthesis, glycerate-3P => serine (M00020)
* Cysteine biosynthesis, serine => cysteine (M00021)
* Tetrahydrofolate biosynthesis, GTP => THF (M00126)
* C10-C20 isoprenoid biosynthesis, bacteria (M00364)
* C10-C20 isoprenoid biosynthesis, archaea (M00365)
* Histidine biosynthesis, PRPP => histidine (M00026)
* Ornithine biosynthesis, glutamate => ornithine (M00028)
* De novo purine biosynthesis, PRPP + glutamine => IMP (M00048)
* Adenine ribonucleotide biosynthesis, IMP => ADP,ATP (M00049)
* Guanine ribonucleotide biosynthesis, IMP => GDP,GTP (M00050)
* Pyrimidine ribonucleotide biosynthesis, UMP => UDP/UTP,CDP/CTP (M00052)
* Ectoine biosynthesis, aspartate => ectoine (M00033)
* Deoxyribonucleotide biosynthesis, ADP/GDP/CDP/UDP => dATP/dGTP/dCTP/dUTP (M00053)
* beta-Oxidation, acyl-CoA synthesis (M00086)
* Succinate dehydrogenase, prokaryotes (M00149)
* Citrate cycle, first carbon oxidation, oxaloacetate => 2-oxoglutarate (M00010)
* Citrate cycle, second carbon oxidation, 2-oxoglutarate => oxaloacetate (M00011)
* Glyoxylate cycle (M00012)
* Glycolysis, core module involving three-carbon compounds (M00002)
* Gluconeogenesis, oxaloacetate => fructose-6P (M00003)
* Pentose phosphate pathway (Pentose phosphate cycle) (M00004)
* PRPP biosynthesis, ribose-5P => PRPP (M00005)
* Pentose phosphate pathway, oxidative phase, glucose-6P => ribulose-5P (M00006)
* Glycolysis (Embden-Meyerhof pathway), glucose => pyruvate (M00001)
* Pantothenate biosynthesis, valine/L-aspartate => pantothenate (M00119)
* Pentose phosphate pathway, non-oxidative phase, fructose-6P => ribose-5P (M00007)
* Citrate cycle (TCA cycle, Krebs cycle) (M00009)
* Proline biosynthesis, glutamate => proline (M00015)
* Lysine biosynthesis, succinyl-DAP pathway, aspartate => lysine (M00016)
* Threonine biosynthesis, aspartate => homoserine => threonine (M00018)
* Coenzyme A biosynthesis, pantothenate => CoA (M00120)
* Biotin biosynthesis, pimeloyl-ACP/CoA => biotin (M00123)
* C5 isoprenoid biosynthesis, mevalonate pathway (M00095)
* Propanoyl-CoA metabolism, propanoyl-CoA => succinyl-CoA (M00741)
* Assimilatory sulfate reduction, sulfate => H2S (M00176)
* Cytochrome bc1 complex respiratory unit (M00151)
* Cytochrome c oxidase, prokaryotes (M00155)
* Betaine biosynthesis, choline => betaine (M00555)
* Glycine cleavage system (M00621)
* Benzoate degradation, benzoate => catechol / methylbenzoate => methylcatechol (M00551)
* Catechol ortho-cleavage, catechol => 3-oxoadipate (M00568)
* Isoleucine biosynthesis, threonine => 2-oxobutanoate => isoleucine (M00570)
* F-type ATPase, prokaryotes and chloroplasts (M00157)
* Phosphate acetyltransferase-acetate kinase pathway, acetyl-CoA => acetate (M00579)
* Leucine biosynthesis, 2-oxoisovalerate => 2-oxoisocaproate (M00432)
* Fatty acid biosynthesis, initiation (M00082)
* Fatty acid biosynthesis, elongation (M00083)
* CAM (Crassulacean acid metabolism), dark (M00168)
* Pyruvate oxidation, pyruvate => acetyl-CoA (M00307)
* beta-Oxidation (M00087)
* Arginine biosynthesis, ornithine => arginine (M00844)
* Siroheme biosynthesis, glutamyl-tRNA => siroheme (M00846)
* dTDP-L-Rha biosynthesis, Glc-1P => dTDP-L-Rha (M00793)
* Lipoic acid biosynthesis, plants and bacteria, octanoyl-ACP => dihydrolipoyl-E2/H (M00881)
* Pyrimidine deoxyribonucleotide biosynthesis, UDP => dTTP (M00938)
* Heme biosynthesis, bacteria, glutamyl-tRNA => coproporphyrin III => heme (M00926)
* UDP-GlcNAc biosynthesis, prokaryotes, Fru-6P => UDP-GlcNAc (M00909)
* Pyridoxal phosphate biosynthesis, R5P + glyceraldehyde-3P + glutamine => pyridoxal-P (M00916)
* Thiamine salvage pathway, HMP/HET => TMP (M00899)
* UDP-MurNAc biosynthesis, Fru-6P => UDP-MurNAc (M00995)
* Galactofuranan biosynthesis, decaprenyl phosphate + UDP-GlcNAc (+ dTDP-Rha/UDP-Galf) => GL-5 (M00888)
* Mycolic acid biosynthesis, meromycolic acid + alpha-carboxyacyl-CoA + trehalose => TMM => TDM/mAGP/GMM (M00887)
* UDP-Galf biosynthesis, UDP-Glc => UDP-Galf (M01004)
* GDP-Man biosynthesis, Fru-6P => GDP-Man (M01000)

[Related pathways]
* Glycolysis / Gluconeogenesis; Citrate cycle (TCA cycle); Pentose phosphate pathway; Pentose and glucuronate interconversions; Fructose and mannose metabolism; Galactose metabolism; Ascorbate and aldarate metabolism; Fatty acid biosynthesis; Fatty acid degradation; Steroid biosynthesis; Ubiquinone and other terpenoid-quinone biosynthesis; Oxidative phosphorylation; Arginine biosynthesis; Purine metabolism; Pyrimidine metabolism; Alanine, aspartate and glutamate metabolism; Glycine, serine and threonine metabolism; Monobactam biosynthesis; Cysteine and methionine metabolism; Valine, leucine and isoleucine degradation; Valine, leucine and isoleucine biosynthesis; Lysine biosynthesis; Lysine degradation; Arginine and proline metabolism; Carbapenem biosynthesis; Histidine metabolism; Tyrosine metabolism; Phenylalanine metabolism; Chlorocyclohexane and chlorobenzene degradation; Benzoate degradation; Fluorobenzoate degradation; Tryptophan metabolism; Phenylalanine, tyrosine and tryptophan biosynthesis; Novobiocin biosynthesis; beta-Alanine metabolism; Taurine and hypotaurine metabolism; Selenocompound metabolism; Cyanoamino acid metabolism; D-Amino acid metabolism; Glutathione metabolism; Starch and sucrose metabolism; Other types of O-glycan biosynthesis; Mannose type O-glycan biosynthesis; Amino sugar and nucleotide sugar metabolism; Streptomycin biosynthesis; Polyketide sugar unit biosynthesis; Acarbose and validamycin biosynthesis; O-Antigen nucleotide sugar biosynthesis; O-Antigen repeat unit biosynthesis; Exopolysaccharide biosynthesis; Peptidoglycan biosynthesis; Teichoic acid biosynthesis; Glycerolipid metabolism; Inositol phosphate metabolism; Glycerophospholipid metabolism; alpha-Linolenic acid metabolism; Sphingolipid metabolism; Pyruvate metabolism; Dioxin degradation; Xylene degradation; Toluene degradation; Polycyclic aromatic hydrocarbon degradation; Chloroalkane and chloroalkene degradation; Aminobenzoate degradation; Glyoxylate and dicarboxylate metabolism; Propanoate metabolism; Styrene degradation; Butanoate metabolism; C5-Branched dibasic acid metabolism; One carbon pool by folate; Methane metabolism; Carbon fixation by Calvin cycle; Other carbon fixation pathways; Thiamine metabolism; Riboflavin metabolism; Vitamin B6 metabolism; Nicotinate and nicotinamide metabolism; Pantothenate and CoA biosynthesis; Biotin metabolism; Lipoic acid metabolism; Folate biosynthesis; Porphyrin metabolism; Terpenoid backbone biosynthesis; Limonene degradation; Carotenoid biosynthesis; Pinene, camphor and geraniol degradation; Nitrogen metabolism; Sulfur metabolism; Caprolactam degradation; Degradation of flavonoids; Steroid degradation; Biosynthesis of various plant secondary metabolites; Biosynthesis of unsaturated fatty acids; Biosynthesis of siderophore group nonribosomal peptides; Biosynthesis of enediyne antibiotics
